Organism: Mus musculus
Category: Metabolite Pathway / Metabolic
Propagated by homology from SMP0037625

## Description
A triglyceride (TG, triacylglycerol, TAG, or triacylglyceride) is an ester derived from glycerol and three fatty acids. Triglycerides are the main constituents of body fat in humans and other animals, as well as vegetable fat. They are also present in the blood to enable the bidirectional transference of adipose fat and blood glucose from the liver, and are a major component of human skin oils (Wikipedia). De novo biosynthesis of triglycerides is also known as the phosphatidic acid pathway, and it is mainly associated with the liver and adipose tissue. All membrane-localized enzymes are coloured dark green in the image. First, dihydroxyacetone phosphate (or glycerone phosphate) from glycolysis is used by the cytosolic enzyme glycerol-3-phosphate dehydrogenase [NAD(+)] to synthesize sn-glycerol 3-phosphate. Second, the mitochondrial outer membrane enzyme glycerol-3-phosphate acyltransferase esterifies an acyl-group to the sn-1 position of sn-glycerol 3-phosphate to form 1-acyl-sn-glycerol 3-phosphate (lysophosphatidic acid or LPA). The next three steps are localized to the endoplasmic reticulum membrane. The enzyme 1-acyl-sn-glycerol-3-phosphate acyltransferase converts LPA into phosphatidic acid (1,2-diacyl-sn-glycerol 3-phosphate) by esterifying an acyl-group to the sn-2 position of the glycerol backbone. Next, magnesium-dependent phosphatidate phosphatase catalyzes the conversion of phosphatidic acid into diacylglycerol. Last, the enzyme diacylglycerol O-acyltransferase synthesizes triacylglycerol from diacylglycerol and a fatty acyl-CoA.

## Reactions and transport
1. NADH + Dihydroxyacetone phosphate + Hydrogen Ion => NAD + Glycerol 3-phosphate; enzyme: Glycerol-3-phosphate dehydrogenase [NAD(+)], cytoplasmic (Gpd1)
2. Octanoyl-CoA + Glycerol 3-phosphate => Coenzyme A + LPA(8:0/0:0); enzyme: Glycerol-3-phosphate acyltransferase 1, mitochondrial (Gpam)
3. Transport: LPA(8:0/0:0) [Mitochondrial Outer Membrane] => LPA(8:0/0:0) [Endoplasmic Reticulum Membrane]
4. LPA(8:0/0:0) + Isopentadecanoyl-CoA => Coenzyme A + PA(8:0/i-15:0); enzyme: 1-acyl-sn-glycerol-3-phosphate acyltransferase beta (Agpat2)
5. Water + PA(8:0/i-15:0) => DG(8:0/i-15:0/0:0) + Phosphate; enzyme: Phosphatidate phosphatase LPIN1 (Lpin1)
6. DG(8:0/i-15:0/0:0) + Isohexadecanoyl-CoA => Coenzyme A + TG(8:0/i-15:0/i-16:0); enzyme: Diacylglycerol O-acyltransferase 1 (Dgat1)

## Linked pathways
Glycolysis via Dihydroxyacetone phosphate

## Proteins
Diacylglycerol O-acyltransferase 1 (Dgat1, Q9Z2A7); Glycerol-3-phosphate acyltransferase 1, mitochondrial (Gpam, Q61586); Phosphatidate phosphatase LPIN1 (Lpin1, Q91ZP3); 1-acyl-sn-glycerol-3-phosphate acyltransferase beta (Agpat2, Q8K3K7); Glycerol-3-phosphate dehydrogenase [NAD(+)], cytoplasmic (Gpd1, P13707)

## Metabolites
Coenzyme A; DG(8:0/i-15:0/0:0); Dihydroxyacetone phosphate; Glycerol 3-phosphate; Hydrogen Ion; Isohexadecanoyl-CoA; Isopentadecanoyl-CoA; LPA(8:0/0:0); NAD; NADH; Octanoyl-CoA; PA(8:0/i-15:0); Phosphate; TG(8:0/i-15:0/i-16:0); Water

## References
PMID 8944226, PMID 3027100, PMID 3755721, PMID 3015943, PMID 11792863, PMID 11138012, PMID 16141072

Pathway: De Novo Triacylglycerol Biosynthesis TG(8:0/i-15:0/i-16:0) (SMP0103011, PW104051)